Transport in Intestinimonas butyriciproducens (part 1 of 2)
Subsystem of communityA_1297617_3_modelXA_1313290_3_model (LuisSoares/MMinte), a genome-scale metabolic model of Intestinimonas butyriciproducens. It holds 362 reactions and 193 genes.
The model file names no subsystems; reactions are grouped by the subsystem or pathway that their identifiers have in BiGG, VMH, KEGG or MetaCyc, so a group may be only a fragment of its pathway.

reaction | equation | compartment | EC | gene rule | PMID
Transport of dicarboxylates extracellular | H [extracellular_0] + Fumarate [extracellular_0] <-> H [cytosol_0] + Fumarate [cytosol_0] | several | - | fig|1297617.3.peg.3020 | -
D galactose transport via ABC system | H2O [cytosol_0] + ATP [cytosol_0] + Galactose [extracellular_0] -> ADP [cytosol_0] + Phosphate [cytosol_0] + H [cytosol_0] + Galactose [cytosol_0] | several | - | (fig|1297617.3.peg.2312) and (fig|1297617.3.peg.2313) and ((fig|1297617.3.peg.2316) or (fig|1297617.3.peg.2314)) | -
Transport of succinate extracellular | Succinate [extracellular_0] + H [extracellular_0] <-> Succinate [cytosol_0] + H [cytosol_0] | several | - | fig|1297617.3.peg.3020 | -
L methionine R oxide transport via ABC system | H2O [cytosol_0] + ATP [cytosol_0] + L methionine R oxide [extracellular_0] -> ADP [cytosol_0] + Phosphate [cytosol_0] + H [cytosol_0] + L methionine R oxide [cytosol_0] | several | - | (fig|1297617.3.peg.1866) and (fig|1297617.3.peg.1865) and unknown gene | -
Lead Pb2 ABC transporter | H2O [cytosol_0] + ATP [cytosol_0] + Pb [cytosol_0] -> ADP [cytosol_0] + Phosphate [cytosol_0] + H [cytosol_0] + Pb [extracellular_0] | several | - | (fig|1297617.3.peg.2967) or (fig|1297617.3.peg.162) | -
EX Pb | Pb [extracellular_0] <-> Pb [compartment u] | several | - | - | -
EX Pb | Pb [extracellular_0] <-> Pb [compartment u] | several | - | - | -
oligopeptide transporting ATPase | H2O [cytosol_0] + ATP [cytosol_0] + L alanylglycine [extracellular_0] -> ADP [cytosol_0] + Phosphate [cytosol_0] + H [cytosol_0] + L alanylglycine [cytosol_0] | several | - | ((fig|1297617.3.peg.2385) or (fig|1297617.3.peg.3115) or (fig|1297617.3.peg.3589) or (fig|1297617.3.peg.3041) or (fig|1297617.3.peg.2910) or (fig|1297617.3.peg.2571) or (fig|1297617.3.peg.360) or (fig|1297617.3.peg.1774)) or ((fig|1297617.3.peg.3587) or (fig|1297617.3.peg.2569)) or ((fig|1297617.3.peg.2570) or (fig|1297617.3.peg.3588) or (fig|1297617.3.peg.3114) or (fig|1297617.3.peg.2384) or (fig|1297617.3.peg.3042) or (fig|1297617.3.peg.1775) or (fig|1297617.3.peg.2911) or (fig|1297617.3.peg.361)) or ((fig|1297617.3.peg.3045) or (fig|1297617.3.peg.2914)) or ((fig|1297617.3.peg.364) or (fig|1297617.3.peg.3585) or (fig|1297617.3.peg.2572)) | -
Dipeptide transport via ABC system ala thr | H2O [cytosol_0] + ATP [cytosol_0] + ala L Thr L [extracellular_0] -> ADP [cytosol_0] + Phosphate [cytosol_0] + H [cytosol_0] + ala L Thr L [cytosol_0] | several | - | ((fig|1297617.3.peg.2385) or (fig|1297617.3.peg.3115) or (fig|1297617.3.peg.3589) or (fig|1297617.3.peg.3041) or (fig|1297617.3.peg.2910) or (fig|1297617.3.peg.2571) or (fig|1297617.3.peg.360) or (fig|1297617.3.peg.1774)) or ((fig|1297617.3.peg.3587) or (fig|1297617.3.peg.2569)) or ((fig|1297617.3.peg.2570) or (fig|1297617.3.peg.3588) or (fig|1297617.3.peg.3114) or (fig|1297617.3.peg.2384) or (fig|1297617.3.peg.3042) or (fig|1297617.3.peg.1775) or (fig|1297617.3.peg.2911) or (fig|1297617.3.peg.361)) or ((fig|1297617.3.peg.3045) or (fig|1297617.3.peg.2914)) or ((fig|1297617.3.peg.364) or (fig|1297617.3.peg.3585) or (fig|1297617.3.peg.2572)) | -
phosphate ABC transporter permease protein | PPi [cytosol_0] + H [cytosol_0] -> PPi [extracellular_0] + H [extracellular_0] | several | - | fig|1297617.3.peg.886 | -
Dipeptide transport via ABC system ala glu | H2O [cytosol_0] + ATP [cytosol_0] + ala L glu L [extracellular_0] -> ADP [cytosol_0] + Phosphate [cytosol_0] + H [cytosol_0] + ala L glu L [cytosol_0] | several | - | ((fig|1297617.3.peg.2385) or (fig|1297617.3.peg.3115) or (fig|1297617.3.peg.3589) or (fig|1297617.3.peg.3041) or (fig|1297617.3.peg.2910) or (fig|1297617.3.peg.2571) or (fig|1297617.3.peg.360) or (fig|1297617.3.peg.1774)) or ((fig|1297617.3.peg.3587) or (fig|1297617.3.peg.2569)) or ((fig|1297617.3.peg.2570) or (fig|1297617.3.peg.3588) or (fig|1297617.3.peg.3114) or (fig|1297617.3.peg.2384) or (fig|1297617.3.peg.3042) or (fig|1297617.3.peg.1775) or (fig|1297617.3.peg.2911) or (fig|1297617.3.peg.361)) or ((fig|1297617.3.peg.3045) or (fig|1297617.3.peg.2914)) or ((fig|1297617.3.peg.364) or (fig|1297617.3.peg.3585) or (fig|1297617.3.peg.2572)) | -
Cadmium translocating P type ATPase | H2O [cytosol_0] + ATP [cytosol_0] + Cd2 [cytosol_0] -> ADP [cytosol_0] + Phosphate [cytosol_0] + H [cytosol_0] + Cd2 [extracellular_0] | several | - | (fig|1297617.3.peg.2967) or (fig|1297617.3.peg.162) | -
EX Cd2 | Cd2 [extracellular_0] <-> Cd2+ [compartment u] | several | - | - | -
EX Cd2 | Cd2 [extracellular_0] <-> Cd2+ [compartment u] | several | - | - | -
ABC 5 RXNcp | H2O [cytosol_0] + ATP [cytosol_0] + Cbl [extracellular_0] -> ADP [cytosol_0] + Phosphate [cytosol_0] + H [cytosol_0] + Cbl [cytosol_0] | several | - | unknown gene and (fig|1297617.3.peg.961) and (fig|1297617.3.peg.962) and (fig|1297617.3.peg.964) | -
ATP phosphohydrolase glycerol 3 phosphate importing | H2O [cytosol_0] + ATP [cytosol_0] + Glycerol 3 phosphate [extracellular_0] -> ADP [cytosol_0] + Phosphate [cytosol_0] + H [cytosol_0] + Glycerol 3 phosphate [cytosol_0] | several | - | fig|1297617.3.peg.1800 | -
TRANS RXNBWI 115401cemaizeexpOH | H2O [cytosol_0] -> H2O [extracellular_0] | several | - | unknown gene | -
nonpolar amino acid transporting ATPase | H2O [cytosol_0] + ATP [cytosol_0] + L Leucine [extracellular_0] -> ADP [cytosol_0] + Phosphate [cytosol_0] + H [cytosol_0] + L Leucine [cytosol_0] | several | - | ((fig|1297617.3.peg.3481) or (fig|1297617.3.peg.2660)) or ((fig|1297617.3.peg.3250) or (fig|1297617.3.peg.3477)) or ((fig|1297617.3.peg.3479) or (fig|1297617.3.peg.2662)) or ((fig|1297617.3.peg.3480) or (fig|1297617.3.peg.2661)) or ((fig|1297617.3.peg.2663) or (fig|1297617.3.peg.3478)) | -
TRANS RXNBWI 115637cemaizeexpLEU | H [extracellular_0] + L Leucine [extracellular_0] <-> H [cytosol_0] + L Leucine [cytosol_0] | several | - | (fig|1297617.3.peg.969) or (fig|1297617.3.peg.2659) | -
chromate transport out via proton antiport | H [extracellular_0] + chromate [cytosol_0] <-> H [cytosol_0] + chromate [extracellular_0] | several | - | (fig|1297617.3.peg.3575) or (fig|1297617.3.peg.3576) | -
EX chromate | chromate [extracellular_0] <-> chromate [compartment u] | several | - | - | -
EX chromate | chromate [extracellular_0] <-> chromate [compartment u] | several | - | - | -
oligopeptide transporting ATPase | H2O [cytosol_0] + ATP [cytosol_0] + Cys Gly [extracellular_0] -> ADP [cytosol_0] + Phosphate [cytosol_0] + H [cytosol_0] + Cys Gly [cytosol_0] | several | - | ((fig|1297617.3.peg.2385) or (fig|1297617.3.peg.3115) or (fig|1297617.3.peg.3589) or (fig|1297617.3.peg.3041) or (fig|1297617.3.peg.2910) or (fig|1297617.3.peg.2571) or (fig|1297617.3.peg.360) or (fig|1297617.3.peg.1774)) or ((fig|1297617.3.peg.3587) or (fig|1297617.3.peg.2569)) or ((fig|1297617.3.peg.2570) or (fig|1297617.3.peg.3588) or (fig|1297617.3.peg.3114) or (fig|1297617.3.peg.2384) or (fig|1297617.3.peg.3042) or (fig|1297617.3.peg.1775) or (fig|1297617.3.peg.2911) or (fig|1297617.3.peg.361)) or ((fig|1297617.3.peg.3045) or (fig|1297617.3.peg.2914)) or ((fig|1297617.3.peg.364) or (fig|1297617.3.peg.3585) or (fig|1297617.3.peg.2572)) | -
transport of r 3 hydroxybutanoate extraorganism cytosolpassive | R 3 Hydroxybutanoate [extracellular_0] <-> R 3 Hydroxybutanoate [cytosol_0] | several | - | (fig|1297617.3.peg.3524) or (fig|1297617.3.peg.193) or (fig|1297617.3.peg.2325) or (fig|1297617.3.peg.1090) | -
TRANS RXN 173ce | NH3 [extracellular_0] <-> NH3 [cytosol_0] | several | - | fig|1297617.3.peg.1446 | -
arginineornithine antiporter periplasm | L Arginine [extracellular_0] + Ornithine [cytosol_0] <-> L Arginine [cytosol_0] + Ornithine [extracellular_0] | several | - | fig|1297617.3.peg.757 | -
EX Ornithine | Ornithine [extracellular_0] <-> Ornithine [compartment u] | several | - | - | -
EX Ornithine | Ornithine [extracellular_0] <-> Ornithine [compartment u] | several | - | - | -
iron II transport via ABC system | H2O [cytosol_0] + ATP [cytosol_0] + Fe2 [extracellular_0] -> ADP [cytosol_0] + Phosphate [cytosol_0] + H [cytosol_0] + Fe2 [cytosol_0] | several | - | (fig|1297617.3.peg.2307) or (fig|1297617.3.peg.1514) or (fig|1297617.3.peg.3188) or (fig|1297617.3.peg.1505) | -
oligopeptide transporting ATPase | H2O [cytosol_0] + ATP [cytosol_0] + Gly Met [extracellular_0] -> ADP [cytosol_0] + Phosphate [cytosol_0] + H [cytosol_0] + Gly Met [cytosol_0] | several | - | ((fig|1297617.3.peg.2385) or (fig|1297617.3.peg.3115) or (fig|1297617.3.peg.3589) or (fig|1297617.3.peg.3041) or (fig|1297617.3.peg.2910) or (fig|1297617.3.peg.2571) or (fig|1297617.3.peg.360) or (fig|1297617.3.peg.1774)) or ((fig|1297617.3.peg.3587) or (fig|1297617.3.peg.2569)) or ((fig|1297617.3.peg.2570) or (fig|1297617.3.peg.3588) or (fig|1297617.3.peg.3114) or (fig|1297617.3.peg.2384) or (fig|1297617.3.peg.3042) or (fig|1297617.3.peg.1775) or (fig|1297617.3.peg.2911) or (fig|1297617.3.peg.361)) or ((fig|1297617.3.peg.3045) or (fig|1297617.3.peg.2914)) or ((fig|1297617.3.peg.364) or (fig|1297617.3.peg.3585) or (fig|1297617.3.peg.2572)) | -
phosphate transporting ATPase | H2O [cytosol_0] + ATP [cytosol_0] + Phosphate [extracellular_0] <-> ADP [cytosol_0] + 2 Phosphate [cytosol_0] + H [cytosol_0] | several | - | (fig|1297617.3.peg.1263) and (fig|1297617.3.peg.1261) and (fig|1297617.3.peg.1262) and (fig|1297617.3.peg.1260) | -
nonpolar amino acid transporting ATPase | H2O [cytosol_0] + ATP [cytosol_0] + L Methionine [extracellular_0] -> ADP [cytosol_0] + Phosphate [cytosol_0] + L Methionine [cytosol_0] + H [cytosol_0] | several | - | (fig|1297617.3.peg.1866) and (fig|1297617.3.peg.1865) and unknown gene | -
zinc transport via ABC system | H2O [cytosol_0] + ATP [cytosol_0] + Zn2 [extracellular_0] -> ADP [cytosol_0] + Phosphate [cytosol_0] + Zn2 [cytosol_0] + H [cytosol_0] | several | - | unknown gene and (fig|1297617.3.peg.1840) and unknown gene | -
oligopeptide transporting ATPase | H2O [cytosol_0] + ATP [cytosol_0] + ala L asp L [extracellular_0] -> ADP [cytosol_0] + Phosphate [cytosol_0] + H [cytosol_0] + ala L asp L [cytosol_0] | several | - | ((fig|1297617.3.peg.2385) or (fig|1297617.3.peg.3115) or (fig|1297617.3.peg.3589) or (fig|1297617.3.peg.3041) or (fig|1297617.3.peg.2910) or (fig|1297617.3.peg.2571) or (fig|1297617.3.peg.360) or (fig|1297617.3.peg.1774)) or ((fig|1297617.3.peg.3587) or (fig|1297617.3.peg.2569)) or ((fig|1297617.3.peg.2570) or (fig|1297617.3.peg.3588) or (fig|1297617.3.peg.3114) or (fig|1297617.3.peg.2384) or (fig|1297617.3.peg.3042) or (fig|1297617.3.peg.1775) or (fig|1297617.3.peg.2911) or (fig|1297617.3.peg.361)) or ((fig|1297617.3.peg.3045) or (fig|1297617.3.peg.2914)) or ((fig|1297617.3.peg.364) or (fig|1297617.3.peg.3585) or (fig|1297617.3.peg.2572)) | -
TRANS RXNBWI 115637cemaizeexpILE | H [extracellular_0] + L Isoleucine [extracellular_0] <-> H [cytosol_0] + L Isoleucine [cytosol_0] | several | - | (fig|1297617.3.peg.969) or (fig|1297617.3.peg.2659) | -
Gly Phe ABC transporters | H2O [cytosol_0] + ATP [cytosol_0] + Gly Phe [extracellular_0] -> ADP [cytosol_0] + Phosphate [cytosol_0] + H [cytosol_0] + Gly Phe [cytosol_0] | several | - | ((fig|1297617.3.peg.2385) or (fig|1297617.3.peg.3115) or (fig|1297617.3.peg.3589) or (fig|1297617.3.peg.3041) or (fig|1297617.3.peg.2910) or (fig|1297617.3.peg.2571) or (fig|1297617.3.peg.360) or (fig|1297617.3.peg.1774)) or ((fig|1297617.3.peg.3587) or (fig|1297617.3.peg.2569)) or ((fig|1297617.3.peg.2570) or (fig|1297617.3.peg.3588) or (fig|1297617.3.peg.3114) or (fig|1297617.3.peg.2384) or (fig|1297617.3.peg.3042) or (fig|1297617.3.peg.1775) or (fig|1297617.3.peg.2911) or (fig|1297617.3.peg.361)) or ((fig|1297617.3.peg.3045) or (fig|1297617.3.peg.2914)) or ((fig|1297617.3.peg.364) or (fig|1297617.3.peg.3585) or (fig|1297617.3.peg.2572)) | -
D methionine transport via ABC system | H2O [cytosol_0] + ATP [cytosol_0] + D Methionine [extracellular_0] -> ADP [cytosol_0] + Phosphate [cytosol_0] + H [cytosol_0] + D Methionine [cytosol_0] | several | - | (fig|1297617.3.peg.1866) and (fig|1297617.3.peg.1865) and unknown gene | -
Gly Cys ABC transporters | H2O [cytosol_0] + ATP [cytosol_0] + Gly Cys [extracellular_0] -> ADP [cytosol_0] + Phosphate [cytosol_0] + H [cytosol_0] + Gly Cys [cytosol_0] | several | - | ((fig|1297617.3.peg.2385) or (fig|1297617.3.peg.3115) or (fig|1297617.3.peg.3589) or (fig|1297617.3.peg.3041) or (fig|1297617.3.peg.2910) or (fig|1297617.3.peg.2571) or (fig|1297617.3.peg.360) or (fig|1297617.3.peg.1774)) or ((fig|1297617.3.peg.3587) or (fig|1297617.3.peg.2569)) or ((fig|1297617.3.peg.2570) or (fig|1297617.3.peg.3588) or (fig|1297617.3.peg.3114) or (fig|1297617.3.peg.2384) or (fig|1297617.3.peg.3042) or (fig|1297617.3.peg.1775) or (fig|1297617.3.peg.2911) or (fig|1297617.3.peg.361)) or ((fig|1297617.3.peg.3045) or (fig|1297617.3.peg.2914)) or ((fig|1297617.3.peg.364) or (fig|1297617.3.peg.3585) or (fig|1297617.3.peg.2572)) | -
TRANS RXN 206ce | H [extracellular_0] + XAN [extracellular_0] <-> H [cytosol_0] + XAN [cytosol_0] | several | - | fig|1297617.3.peg.3303 | -
oligopeptide transporting ATPase | H2O [cytosol_0] + ATP [cytosol_0] + Gly Gln [extracellular_0] -> ADP [cytosol_0] + Phosphate [cytosol_0] + H [cytosol_0] + Gly Gln [cytosol_0] | several | - | ((fig|1297617.3.peg.2385) or (fig|1297617.3.peg.3115) or (fig|1297617.3.peg.3589) or (fig|1297617.3.peg.3041) or (fig|1297617.3.peg.2910) or (fig|1297617.3.peg.2571) or (fig|1297617.3.peg.360) or (fig|1297617.3.peg.1774)) or ((fig|1297617.3.peg.3587) or (fig|1297617.3.peg.2569)) or ((fig|1297617.3.peg.2570) or (fig|1297617.3.peg.3588) or (fig|1297617.3.peg.3114) or (fig|1297617.3.peg.2384) or (fig|1297617.3.peg.3042) or (fig|1297617.3.peg.1775) or (fig|1297617.3.peg.2911) or (fig|1297617.3.peg.361)) or ((fig|1297617.3.peg.3045) or (fig|1297617.3.peg.2914)) or ((fig|1297617.3.peg.364) or (fig|1297617.3.peg.3585) or (fig|1297617.3.peg.2572)) | -
riboflavin transport in via proton symport | H [extracellular_0] + Riboflavin [extracellular_0] <-> H [cytosol_0] + Riboflavin [cytosol_0] | several | - | fig|1297617.3.peg.672 | -
L arabinose transport via ABC system | H2O [cytosol_0] + ATP [cytosol_0] + L Arabinose [extracellular_0] -> ADP [cytosol_0] + Phosphate [cytosol_0] + H [cytosol_0] + L Arabinose [cytosol_0] | several | - | fig|1297617.3.peg.2328 | -
ATP phosphohydrolase disaccharide importing | H2O [cytosol_0] + ATP [cytosol_0] + Amylotriose [extracellular_0] -> ADP [cytosol_0] + Phosphate [cytosol_0] + H [cytosol_0] + Amylotriose [cytosol_0] | several | - | (fig|1297617.3.peg.3439) and unknown genes and (fig|1297617.3.peg.3440) | -
ATP phosphohydrolase vitamin B12 importing | H2O [cytosol_0] + ATP [cytosol_0] + Vitamin B12r [extracellular_0] -> ADP [cytosol_0] + Phosphate [cytosol_0] + H [cytosol_0] + Vitamin B12r [cytosol_0] | several | - | (fig|1297617.3.peg.961) and (fig|1297617.3.peg.962) and (fig|1297617.3.peg.964) | -
TRANS RXNAVI 26732cebrachyexpCPD 3609 | H2O [cytosol_0] + ATP [cytosol_0] + Maltose [extracellular_0] -> ADP [cytosol_0] + Phosphate [cytosol_0] + H [cytosol_0] + Maltose [cytosol_0] | several | - | (fig|1297617.3.peg.2328) or ((fig|1297617.3.peg.3439) and unknown gene and (fig|1297617.3.peg.3440)) | -
acetoacetate transport via proton symport | H [extracellular_0] + Acetoacetate [extracellular_0] <-> H [cytosol_0] + Acetoacetate [cytosol_0] | several | - | fig|1297617.3.peg.3636 | -
Butyrate transport via proton symport reversible | H [extracellular_0] + Butyrate [extracellular_0] <-> H [cytosol_0] + Butyrate [cytosol_0] | several | - | fig|1297617.3.peg.3636 | -
L lactate reversible transport via proton symport | H [extracellular_0] + L Lactate [extracellular_0] <-> H [cytosol_0] + L Lactate [cytosol_0] | several | - | fig|1297617.3.peg.2722 | -
Inorganic phosphate transporter | Phosphate [cytosol_0] + H [cytosol_0] -> Phosphate [extracellular_0] + H [extracellular_0] | several | - | fig|1297617.3.peg.886 | -
formate transport in via proton symport | Formate [extracellular_0] + H [extracellular_0] <-> Formate [cytosol_0] + H [cytosol_0] | several | - | fig|1297617.3.peg.603 | -
Gly Try ABC transporters | H2O [cytosol_0] + ATP [cytosol_0] + Gly Tyr [extracellular_0] -> ADP [cytosol_0] + Phosphate [cytosol_0] + H [cytosol_0] + Gly Tyr [cytosol_0] | several | - | ((fig|1297617.3.peg.2385) or (fig|1297617.3.peg.3115) or (fig|1297617.3.peg.3589) or (fig|1297617.3.peg.3041) or (fig|1297617.3.peg.2910) or (fig|1297617.3.peg.2571) or (fig|1297617.3.peg.360) or (fig|1297617.3.peg.1774)) or ((fig|1297617.3.peg.3587) or (fig|1297617.3.peg.2569)) or ((fig|1297617.3.peg.2570) or (fig|1297617.3.peg.3588) or (fig|1297617.3.peg.3114) or (fig|1297617.3.peg.2384) or (fig|1297617.3.peg.3042) or (fig|1297617.3.peg.1775) or (fig|1297617.3.peg.2911) or (fig|1297617.3.peg.361)) or ((fig|1297617.3.peg.3045) or (fig|1297617.3.peg.2914)) or ((fig|1297617.3.peg.364) or (fig|1297617.3.peg.3585) or (fig|1297617.3.peg.2572)) | -
ATP phosphohydrolase ferric ion transporting | H2O [cytosol_0] + ATP [cytosol_0] + fe3 [extracellular_0] -> ADP [cytosol_0] + Phosphate [cytosol_0] + H [cytosol_0] + fe3 [cytosol_0] | several | - | unknown gene | -
TRANS RXNBWI 115525cemaizeexpNA | H [cytosol_0] + Na [extracellular_0] <-> H [extracellular_0] + Na [cytosol_0] | several | - | ((fig|1297617.3.peg.1802) or (fig|1297617.3.peg.2608) or (fig|1297617.3.peg.1803)) or (((fig|1297617.3.peg.1501) or (fig|1297617.3.peg.863)) and ((fig|1297617.3.peg.1802) or (fig|1297617.3.peg.2608) or (fig|1297617.3.peg.1803))) | -
phosphate transport inout via three Na symporter | Phosphate [extracellular_0] + 3 Na [extracellular_0] <-> Phosphate [cytosol_0] + 3 Na [cytosol_0] | several | - | (fig|1297617.3.peg.1991) or (fig|1297617.3.peg.1753) | -
cobalt Co2 transport via diffusion extracellular to periplasm | Co2 [cytosol_0] <-> Co2 [extracellular_0] | several | - | fig|1297617.3.peg.48 | -
L methionine S oxide transport via ABC system | H2O [cytosol_0] + ATP [cytosol_0] + L Methionine S oxide [extracellular_0] -> ADP [cytosol_0] + Phosphate [cytosol_0] + H [cytosol_0] + L Methionine S oxide [cytosol_0] | several | - | (fig|1297617.3.peg.1866) and (fig|1297617.3.peg.1865) and unknown gene | -
Mercury Hg2 ABC transporter periplasm | H2O [cytosol_0] + ATP [cytosol_0] + Hg2 [cytosol_0] -> ADP [cytosol_0] + Phosphate [cytosol_0] + H [cytosol_0] + Hg2 [extracellular_0] | several | - | (fig|1297617.3.peg.2967) or (fig|1297617.3.peg.162) | -
EX Hg2 | Hg2 [extracellular_0] <-> Hg2+ [compartment u] | several | - | - | -
EX Hg2 | Hg2 [extracellular_0] <-> Hg2+ [compartment u] | several | - | - | -
oligopeptide transporting ATPase | H2O [cytosol_0] + ATP [cytosol_0] + Ala Leu [extracellular_0] -> ADP [cytosol_0] + Phosphate [cytosol_0] + H [cytosol_0] + Ala Leu [cytosol_0] | several | - | ((fig|1297617.3.peg.2385) or (fig|1297617.3.peg.3115) or (fig|1297617.3.peg.3589) or (fig|1297617.3.peg.3041) or (fig|1297617.3.peg.2910) or (fig|1297617.3.peg.2571) or (fig|1297617.3.peg.360) or (fig|1297617.3.peg.1774)) or ((fig|1297617.3.peg.3587) or (fig|1297617.3.peg.2569)) or ((fig|1297617.3.peg.2570) or (fig|1297617.3.peg.3588) or (fig|1297617.3.peg.3114) or (fig|1297617.3.peg.2384) or (fig|1297617.3.peg.3042) or (fig|1297617.3.peg.1775) or (fig|1297617.3.peg.2911) or (fig|1297617.3.peg.361)) or ((fig|1297617.3.peg.3045) or (fig|1297617.3.peg.2914)) or ((fig|1297617.3.peg.364) or (fig|1297617.3.peg.3585) or (fig|1297617.3.peg.2572)) | -
ethanolamine transport inout via proton symport | H [extracellular_0] + Aminoethanol [extracellular_0] <-> H [cytosol_0] + Aminoethanol [cytosol_0] | several | - | (fig|1297617.3.peg.1280) or (fig|1297617.3.peg.3619) | -
oligopeptide transporting ATPase | H2O [cytosol_0] + ATP [cytosol_0] + gly asp L [extracellular_0] -> ADP [cytosol_0] + Phosphate [cytosol_0] + H [cytosol_0] + gly asp L [cytosol_0] | several | - | ((fig|1297617.3.peg.2385) or (fig|1297617.3.peg.3115) or (fig|1297617.3.peg.3589) or (fig|1297617.3.peg.3041) or (fig|1297617.3.peg.2910) or (fig|1297617.3.peg.2571) or (fig|1297617.3.peg.360) or (fig|1297617.3.peg.1774)) or ((fig|1297617.3.peg.3587) or (fig|1297617.3.peg.2569)) or ((fig|1297617.3.peg.2570) or (fig|1297617.3.peg.3588) or (fig|1297617.3.peg.3114) or (fig|1297617.3.peg.2384) or (fig|1297617.3.peg.3042) or (fig|1297617.3.peg.1775) or (fig|1297617.3.peg.2911) or (fig|1297617.3.peg.361)) or ((fig|1297617.3.peg.3045) or (fig|1297617.3.peg.2914)) or ((fig|1297617.3.peg.364) or (fig|1297617.3.peg.3585) or (fig|1297617.3.peg.2572)) | -
Dipeptide transport via ABC system gly pro L | H2O [cytosol_0] + ATP [cytosol_0] + gly pro L [extracellular_0] -> ADP [cytosol_0] + Phosphate [cytosol_0] + H [cytosol_0] + gly pro L [cytosol_0] | several | - | ((fig|1297617.3.peg.2385) or (fig|1297617.3.peg.3115) or (fig|1297617.3.peg.3589) or (fig|1297617.3.peg.3041) or (fig|1297617.3.peg.2910) or (fig|1297617.3.peg.2571) or (fig|1297617.3.peg.360) or (fig|1297617.3.peg.1774)) or ((fig|1297617.3.peg.3587) or (fig|1297617.3.peg.2569)) or ((fig|1297617.3.peg.2570) or (fig|1297617.3.peg.3588) or (fig|1297617.3.peg.3114) or (fig|1297617.3.peg.2384) or (fig|1297617.3.peg.3042) or (fig|1297617.3.peg.1775) or (fig|1297617.3.peg.2911) or (fig|1297617.3.peg.361)) or ((fig|1297617.3.peg.3045) or (fig|1297617.3.peg.2914)) or ((fig|1297617.3.peg.364) or (fig|1297617.3.peg.3585) or (fig|1297617.3.peg.2572)) | -
maltohexaose transport via ABC system periplasm | H2O [cytosol_0] + ATP [cytosol_0] + Maltohexaose [extracellular_0] -> ADP [cytosol_0] + Phosphate [cytosol_0] + H [cytosol_0] + Maltohexaose [cytosol_0] | several | - | (fig|1297617.3.peg.3439) or (fig|1297617.3.peg.3440) | -
Gly Leu ABC transporters | H2O [cytosol_0] + ATP [cytosol_0] + Gly Leu [extracellular_0] -> ADP [cytosol_0] + Phosphate [cytosol_0] + H [cytosol_0] + Gly Leu [cytosol_0] | several | - | ((fig|1297617.3.peg.2385) or (fig|1297617.3.peg.3115) or (fig|1297617.3.peg.3589) or (fig|1297617.3.peg.3041) or (fig|1297617.3.peg.2910) or (fig|1297617.3.peg.2571) or (fig|1297617.3.peg.360) or (fig|1297617.3.peg.1774)) or ((fig|1297617.3.peg.3587) or (fig|1297617.3.peg.2569)) or ((fig|1297617.3.peg.2570) or (fig|1297617.3.peg.3588) or (fig|1297617.3.peg.3114) or (fig|1297617.3.peg.2384) or (fig|1297617.3.peg.3042) or (fig|1297617.3.peg.1775) or (fig|1297617.3.peg.2911) or (fig|1297617.3.peg.361)) or ((fig|1297617.3.peg.3045) or (fig|1297617.3.peg.2914)) or ((fig|1297617.3.peg.364) or (fig|1297617.3.peg.3585) or (fig|1297617.3.peg.2572)) | -
nonpolar amino acid transporting ATPase | H2O [cytosol_0] + ATP [cytosol_0] + L Isoleucine [extracellular_0] -> ADP [cytosol_0] + Phosphate [cytosol_0] + H [cytosol_0] + L Isoleucine [cytosol_0] | several | - | ((fig|1297617.3.peg.3481) or (fig|1297617.3.peg.2660)) or ((fig|1297617.3.peg.3250) or (fig|1297617.3.peg.3477)) or ((fig|1297617.3.peg.3479) or (fig|1297617.3.peg.2662)) or ((fig|1297617.3.peg.3480) or (fig|1297617.3.peg.2661)) or ((fig|1297617.3.peg.2663) or (fig|1297617.3.peg.3478)) | -
Biotin ABC transporter | H2O [cytosol_0] + ATP [cytosol_0] + BIOT [extracellular_0] -> ADP [cytosol_0] + Phosphate [cytosol_0] + H [cytosol_0] + BIOT [cytosol_0] | several | - | fig|1297617.3.peg.3362 | -
TRANS RXNBWI 115525cemaizeexpK | H [extracellular_0] + K [cytosol_0] <-> H [cytosol_0] + K [extracellular_0] | several | - | (fig|1297617.3.peg.1454) or (fig|1297617.3.peg.1847) or ((fig|1297617.3.peg.1848) or (fig|1297617.3.peg.1455)) | -
EX K | K [extracellular_0] <-> K+ [compartment u] | several | - | - | -
TRANS RXNAVI 26568ce | O2 [extracellular_0] <-> O2 [cytosol_0] | several | - | unknown gene | -
Vitamin ABC transport | H2O [cytosol_0] + ATP [cytosol_0] + Vitamin B12 [extracellular_0] -> ADP [cytosol_0] + Phosphate [cytosol_0] + H [cytosol_0] + Vitamin B12 [cytosol_0] | several | - | (fig|1297617.3.peg.961) and (fig|1297617.3.peg.962) and (fig|1297617.3.peg.964) | -
Dipeptide transport via ABC system gly glu | H2O [cytosol_0] + ATP [cytosol_0] + gly glu L [extracellular_0] -> ADP [cytosol_0] + Phosphate [cytosol_0] + H [cytosol_0] + gly glu L [cytosol_0] | several | - | ((fig|1297617.3.peg.2385) or (fig|1297617.3.peg.3115) or (fig|1297617.3.peg.3589) or (fig|1297617.3.peg.3041) or (fig|1297617.3.peg.2910) or (fig|1297617.3.peg.2571) or (fig|1297617.3.peg.360) or (fig|1297617.3.peg.1774)) or ((fig|1297617.3.peg.3587) or (fig|1297617.3.peg.2569)) or ((fig|1297617.3.peg.2570) or (fig|1297617.3.peg.3588) or (fig|1297617.3.peg.3114) or (fig|1297617.3.peg.2384) or (fig|1297617.3.peg.3042) or (fig|1297617.3.peg.1775) or (fig|1297617.3.peg.2911) or (fig|1297617.3.peg.361)) or ((fig|1297617.3.peg.3045) or (fig|1297617.3.peg.2914)) or ((fig|1297617.3.peg.364) or (fig|1297617.3.peg.3585) or (fig|1297617.3.peg.2572)) | -
TRANS RXNBWI 115637cemaizeexpVAL | H [extracellular_0] + L Valine [extracellular_0] <-> H [cytosol_0] + L Valine [cytosol_0] | several | - | (fig|1297617.3.peg.969) or (fig|1297617.3.peg.2659) | -
oligopeptide transporting ATPase | H2O [cytosol_0] + ATP [cytosol_0] + Ala Gln [extracellular_0] -> ADP [cytosol_0] + Phosphate [cytosol_0] + H [cytosol_0] + Ala Gln [cytosol_0] | several | - | ((fig|1297617.3.peg.2385) or (fig|1297617.3.peg.3115) or (fig|1297617.3.peg.3589) or (fig|1297617.3.peg.3041) or (fig|1297617.3.peg.2910) or (fig|1297617.3.peg.2571) or (fig|1297617.3.peg.360) or (fig|1297617.3.peg.1774)) or ((fig|1297617.3.peg.3587) or (fig|1297617.3.peg.2569)) or ((fig|1297617.3.peg.2570) or (fig|1297617.3.peg.3588) or (fig|1297617.3.peg.3114) or (fig|1297617.3.peg.2384) or (fig|1297617.3.peg.3042) or (fig|1297617.3.peg.1775) or (fig|1297617.3.peg.2911) or (fig|1297617.3.peg.361)) or ((fig|1297617.3.peg.3045) or (fig|1297617.3.peg.2914)) or ((fig|1297617.3.peg.364) or (fig|1297617.3.peg.3585) or (fig|1297617.3.peg.2572)) | -
Uracil permease | H [extracellular_0] + Uracil [extracellular_0] <-> H [cytosol_0] + Uracil [cytosol_0] | several | - | fig|1297617.3.peg.2945 | -
ATP phosphohydrolase polar amino acid importing | H2O [cytosol_0] + ATP [cytosol_0] + L Glutamine [extracellular_0] -> ADP [cytosol_0] + Phosphate [cytosol_0] + L Glutamine [cytosol_0] + H [cytosol_0] | several | - | unknown genes and (fig|1297617.3.peg.2575) | -
Dipeptide transport via ABC system met ala | H2O [cytosol_0] + ATP [cytosol_0] + met L ala L [extracellular_0] -> ADP [cytosol_0] + Phosphate [cytosol_0] + H [cytosol_0] + met L ala L [cytosol_0] | several | - | ((fig|1297617.3.peg.2385) or (fig|1297617.3.peg.3115) or (fig|1297617.3.peg.3589) or (fig|1297617.3.peg.3041) or (fig|1297617.3.peg.2910) or (fig|1297617.3.peg.2571) or (fig|1297617.3.peg.360) or (fig|1297617.3.peg.1774)) or ((fig|1297617.3.peg.3587) or (fig|1297617.3.peg.2569)) or ((fig|1297617.3.peg.2570) or (fig|1297617.3.peg.3588) or (fig|1297617.3.peg.3114) or (fig|1297617.3.peg.2384) or (fig|1297617.3.peg.3042) or (fig|1297617.3.peg.1775) or (fig|1297617.3.peg.2911) or (fig|1297617.3.peg.361)) or ((fig|1297617.3.peg.3045) or (fig|1297617.3.peg.2914)) or ((fig|1297617.3.peg.364) or (fig|1297617.3.peg.3585) or (fig|1297617.3.peg.2572)) | -
nonpolar amino acid transporting ATPase | H2O [cytosol_0] + ATP [cytosol_0] + L Valine [extracellular_0] -> ADP [cytosol_0] + Phosphate [cytosol_0] + H [cytosol_0] + L Valine [cytosol_0] | several | - | ((fig|1297617.3.peg.3481) or (fig|1297617.3.peg.2660)) or ((fig|1297617.3.peg.3250) or (fig|1297617.3.peg.3477)) or ((fig|1297617.3.peg.3479) or (fig|1297617.3.peg.2662)) or ((fig|1297617.3.peg.3480) or (fig|1297617.3.peg.2661)) or ((fig|1297617.3.peg.2663) or (fig|1297617.3.peg.3478)) | -
Dipeptide transport via ABC system gly asn | H2O [cytosol_0] + ATP [cytosol_0] + gly asn L [extracellular_0] -> ADP [cytosol_0] + Phosphate [cytosol_0] + H [cytosol_0] + gly asn L [cytosol_0] | several | - | ((fig|1297617.3.peg.2385) or (fig|1297617.3.peg.3115) or (fig|1297617.3.peg.3589) or (fig|1297617.3.peg.3041) or (fig|1297617.3.peg.2910) or (fig|1297617.3.peg.2571) or (fig|1297617.3.peg.360) or (fig|1297617.3.peg.1774)) or ((fig|1297617.3.peg.3587) or (fig|1297617.3.peg.2569)) or ((fig|1297617.3.peg.2570) or (fig|1297617.3.peg.3588) or (fig|1297617.3.peg.3114) or (fig|1297617.3.peg.2384) or (fig|1297617.3.peg.3042) or (fig|1297617.3.peg.1775) or (fig|1297617.3.peg.2911) or (fig|1297617.3.peg.361)) or ((fig|1297617.3.peg.3045) or (fig|1297617.3.peg.2914)) or ((fig|1297617.3.peg.364) or (fig|1297617.3.peg.3585) or (fig|1297617.3.peg.2572)) | -
oligopeptide transporting ATPase | H2O [cytosol_0] + ATP [cytosol_0] + Ala His [extracellular_0] -> ADP [cytosol_0] + Phosphate [cytosol_0] + H [cytosol_0] + Ala His [cytosol_0] | several | - | ((fig|1297617.3.peg.2385) or (fig|1297617.3.peg.3115) or (fig|1297617.3.peg.3589) or (fig|1297617.3.peg.3041) or (fig|1297617.3.peg.2910) or (fig|1297617.3.peg.2571) or (fig|1297617.3.peg.360) or (fig|1297617.3.peg.1774)) or ((fig|1297617.3.peg.3587) or (fig|1297617.3.peg.2569)) or ((fig|1297617.3.peg.2570) or (fig|1297617.3.peg.3588) or (fig|1297617.3.peg.3114) or (fig|1297617.3.peg.2384) or (fig|1297617.3.peg.3042) or (fig|1297617.3.peg.1775) or (fig|1297617.3.peg.2911) or (fig|1297617.3.peg.361)) or ((fig|1297617.3.peg.3045) or (fig|1297617.3.peg.2914)) or ((fig|1297617.3.peg.364) or (fig|1297617.3.peg.3585) or (fig|1297617.3.peg.2572)) | -
L lysine transport out via proton antiport reversible | L Lysine [cytosol_0] + H [extracellular_0] <-> L Lysine [extracellular_0] + H [cytosol_0] | several | - | fig|1297617.3.peg.1660 | -
EX L Lysine | L Lysine [extracellular_0] <-> L-Lysine [compartment u] | several | - | - | -
EX L Lysine | L Lysine [extracellular_0] <-> L-Lysine [compartment u] | several | - | - | -
CO2 transporter via diffusion | CO2 [extracellular_0] <-> CO2 [cytosol_0] | several | - | unknown gene | -
D Glucose ABC transport | H2O [cytosol_0] + ATP [cytosol_0] + D Glucose [extracellular_0] -> ADP [cytosol_0] + Phosphate [cytosol_0] + D Glucose [cytosol_0] + H [cytosol_0] | several | - | fig|1297617.3.peg.2328 | -
sulfate transport in via proton symport | Sulfate [extracellular_0] + H [extracellular_0] -> Sulfate [cytosol_0] + H [cytosol_0] | several | - | unknown gene | -
Trimetaphosphate transport in via proton symport | H [extracellular_0] + Thiamine phosphate [extracellular_0] -> H [cytosol_0] + Thiamine phosphate [cytosol_0] | several | - | unknown gene | -
folate transport via proton simport | H [extracellular_0] + Folate [extracellular_0] -> H [cytosol_0] + Folate [cytosol_0] | several | - | unknown gene | -
Nicotinate transport Plasma membrane | Niacin [extracellular_0] -> Niacin [cytosol_0] | several | - | unknown gene | -
h2s transport periplasm | H2S [extracellular_0] -> H2S [cytosol_0] | several | - | unknown gene | -
Heme transport via ABC system | H2O [cytosol_0] + ATP [cytosol_0] + Heme [extracellular_0] -> ADP [cytosol_0] + Phosphate [cytosol_0] + Heme [cytosol_0] + H [cytosol_0] | several | - | unknown gene | -
chloride Cl 1 transport via diffusion extracellular to periplasm | Cl [extracellular_0] -> Cl [cytosol_0] | several | - | unknown gene | -
TRANS RXN 117cp | PAN [extracellular_0] + Na [extracellular_0] -> PAN [cytosol_0] + Na [cytosol_0] | several | - | unknown gene | -
calcium transport inout via proton antiporter | Ca2 [extracellular_0] + H [cytosol_0] -> Ca2 [cytosol_0] + H [extracellular_0] | several | - | unknown gene | -
manganese transport in via proton symport | Mn2 [extracellular_0] + H [extracellular_0] -> Mn2 [cytosol_0] + H [cytosol_0] | several | - | unknown gene | -
EX H | H [extracellular_0] <-> H+ [compartment u] | several | - | - | -
EX Fumarate | Fumarate [extracellular_0] <-> Fumarate [compartment u] | several | - | - | -
EX 4 5 dihydroxy 2 3 pentanedione | 4 5 dihydroxy 2 3 pentanedione [cytosol_0] <-> 4-5-dihydroxy-2-3-pentanedione [compartment u] | several | - | - | -
EX Galactose | Galactose [extracellular_0] <-> Galactose [compartment u] | several | - | - | -
EX Galactose | Galactose [extracellular_0] <-> Galactose [compartment u] | several | - | - | -
EX Succinate | Succinate [extracellular_0] <-> Succinate [compartment u] | several | - | - | -
EX L methionine R oxide | L methionine R oxide [extracellular_0] <-> L-methionine R-oxide [compartment u] | several | - | - | -
EX L methionine R oxide | L methionine R oxide [extracellular_0] <-> L-methionine R-oxide [compartment u] | several | - | - | -
EX L alanylglycine | L alanylglycine [extracellular_0] <-> L-alanylglycine [compartment u] | several | - | - | -
EX L alanylglycine | L alanylglycine [extracellular_0] <-> L-alanylglycine [compartment u] | several | - | - | -
EX ala L Thr L | ala L Thr L [extracellular_0] <-> ala-L-Thr-L [compartment u] | several | - | - | -
EX ala L Thr L | ala L Thr L [extracellular_0] <-> ala-L-Thr-L [compartment u] | several | - | - | -
EX PPi | PPi [extracellular_0] <-> PPi [compartment u] | several | - | - | -
EX ala L glu L | ala L glu L [extracellular_0] <-> ala-L-glu-L [compartment u] | several | - | - | -
EX ala L glu L | ala L glu L [extracellular_0] <-> ala-L-glu-L [compartment u] | several | - | - | -
EX Cbl | Cbl [extracellular_0] <-> Cbl [compartment u] | several | - | - | -
EX Glycerol 3 phosphate | Glycerol 3 phosphate [extracellular_0] <-> Glycerol-3-phosphate [compartment u] | several | - | - | -
EX Glycerol 3 phosphate | Glycerol 3 phosphate [extracellular_0] <-> Glycerol-3-phosphate [compartment u] | several | - | - | -
EX H2O | H2O [extracellular_0] <-> H2O [compartment u] | several | - | - | -
EX L Leucine | L Leucine [extracellular_0] <-> L-Leucine [compartment u] | several | - | - | -
EX L Leucine | L Leucine [extracellular_0] <-> L-Leucine [compartment u] | several | - | - | -
EX Cys Gly | Cys Gly [extracellular_0] <-> Cys-Gly [compartment u] | several | - | - | -
EX Cys Gly | Cys Gly [extracellular_0] <-> Cys-Gly [compartment u] | several | - | - | -
EX R 3 Hydroxybutanoate | R 3 Hydroxybutanoate [extracellular_0] <-> (R)-3-Hydroxybutanoate [compartment u] | several | - | - | -
EX NH3 | NH3 [extracellular_0] <-> NH3 [compartment u] | several | - | - | -
EX L Arginine | L Arginine [extracellular_0] <-> L-Arginine [compartment u] | several | - | - | -
EX L Arginine | L Arginine [extracellular_0] <-> L-Arginine [compartment u] | several | - | - | -
EX Fe2 | Fe2 [extracellular_0] <-> Fe2+ [compartment u] | several | - | - | -
EX Gly Met | Gly Met [extracellular_0] <-> Gly-Met [compartment u] | several | - | - | -
EX Gly Met | Gly Met [extracellular_0] <-> Gly-Met [compartment u] | several | - | - | -
EX Phosphate | Phosphate [extracellular_0] <-> Phosphate [compartment u] | several | - | - | -
EX L Methionine | L Methionine [extracellular_0] <-> L-Methionine [compartment u] | several | - | - | -
EX L Methionine | L Methionine [extracellular_0] <-> L-Methionine [compartment u] | several | - | - | -
EX Zn2 | Zn2 [extracellular_0] <-> Zn2+ [compartment u] | several | - | - | -
EX Zn2 | Zn2 [extracellular_0] <-> Zn2+ [compartment u] | several | - | - | -
EX ala L asp L | ala L asp L [extracellular_0] <-> ala-L-asp-L [compartment u] | several | - | - | -
EX ala L asp L | ala L asp L [extracellular_0] <-> ala-L-asp-L [compartment u] | several | - | - | -
EX L Isoleucine | L Isoleucine [extracellular_0] <-> L-Isoleucine [compartment u] | several | - | - | -
EX L Isoleucine | L Isoleucine [extracellular_0] <-> L-Isoleucine [compartment u] | several | - | - | -
EX glycogenn 1 | glycogenn 1 [cytosol_0] <-> glycogen(n-1) [compartment u] | several | - | - | -
EX Gly Phe | Gly Phe [extracellular_0] <-> Gly-Phe [compartment u] | several | - | - | -
EX Gly Phe | Gly Phe [extracellular_0] <-> Gly-Phe [compartment u] | several | - | - | -
EX D Methionine | D Methionine [extracellular_0] <-> D-Methionine [compartment u] | several | - | - | -
EX D Methionine | D Methionine [extracellular_0] <-> D-Methionine [compartment u] | several | - | - | -
EX Gly Cys | Gly Cys [extracellular_0] <-> Gly-Cys [compartment u] | several | - | - | -
EX Gly Cys | Gly Cys [extracellular_0] <-> Gly-Cys [compartment u] | several | - | - | -
EX XAN | XAN [extracellular_0] <-> XAN [compartment u] | several | - | - | -
EX Gly Gln | Gly Gln [extracellular_0] <-> Gly-Gln [compartment u] | several | - | - | -
EX Gly Gln | Gly Gln [extracellular_0] <-> Gly-Gln [compartment u] | several | - | - | -
EX Riboflavin | Riboflavin [extracellular_0] <-> Riboflavin [compartment u] | several | - | - | -
EX Riboflavin | Riboflavin [extracellular_0] <-> Riboflavin [compartment u] | several | - | - | -
EX L Arabinose | L Arabinose [extracellular_0] <-> L-Arabinose [compartment u] | several | - | - | -
EX L Arabinose | L Arabinose [extracellular_0] <-> L-Arabinose [compartment u] | several | - | - | -
EX Amylotriose | Amylotriose [extracellular_0] <-> Amylotriose [compartment u] | several | - | - | -
EX Vitamin B12r | Vitamin B12r [extracellular_0] <-> Vitamin B12r [compartment u] | several | - | - | -
EX Maltose | Maltose [extracellular_0] <-> Maltose [compartment u] | several | - | - | -